Transport in Bacteroides caccae
Subsystem of 47678.1147 (emmamglass/PATHGENN), a genome-scale metabolic model of Bacteroides caccae. It holds 43 reactions.
The model file names no subsystems; reactions are grouped by the subsystem or pathway that their identifiers have in BiGG, VMH, KEGG or MetaCyc, so a group may be only a fragment of its pathway.

reaction | equation | compartment | EC | gene rule | PMID
rxn08069_c: adenosine transport via diffusion (extracellular to periplasm) | Adenosine [extracellular] ⇌ Adenosine [cytosol] | several | - | - | -
rxn08535_c: Fructose transport via PEP:Pyr PTS (f6p generating) (periplasm) | D-Fructose [extracellular] + Phosphoenolpyruvate [cytosol] → Pyruvate [cytosol] + D-fructose-6-phosphate [cytosol] | several | - | - | -
rxn30509_c: Oxaloacetate Decarboxylase (na pump) | Oxaloacetate [extracellular] + H+ [extracellular] + 2 Na+ [extracellular] ⇌ CO2 [cytosol] + Pyruvate [cytosol] + 2 Na+ [cytosol] | several | - | - | -
rxn05554_c: Fructose-6-phosphate transport via phosphate antiport | D-fructose-6-phosphate [extracellular] + 2 Phosphate [extracellular] ⇌ 2 Phosphate [cytosol] + D-fructose-6-phosphate [cytosol] | several | - | - | -
rxn12537_c: D-Fructose 6-phosphate transport via proton symport | H+ [extracellular] + D-fructose-6-phosphate [extracellular] ⇌ H+ [cytosol] + D-fructose-6-phosphate [cytosol] | several | - | - | -
rxn08317_c: deoxycytidine transport via diffusion (extracellular to periplasm) | Deoxycytidine [extracellular] ⇌ Deoxycytidine [cytosol] | several | - | - | -
rxn05166_c: Rxnbwi-115367.Ce | Co2+ [extracellular] + H2O [extracellular] + ATP [cytosol] ⇌ ADP [cytosol] + Phosphate [cytosol] + H+ [cytosol] + Co2+ [cytosol] | several | - | - | -
rxn08947_c: manganese transport in via permease (no H+) | Mn2+ [extracellular] ⇌ Mn2+ [cytosol] | several | - | - | -
rxn13746_c: Sulfite Reductase (methylmenaquinone) | Sulfite [extracellular] + 3 methymenaquinol 7 [extracellular] ⇌ 3 methylmenaquinone 7 [cytosol] + 3 H2O [cytosol] + H2S [cytosol] | several | - | - | -
rxn13752_c: Tetrathionate Reductase | Tetrathionate [extracellular] + methymenaquinol 7 [extracellular] ⇌ 2 H2S2O3 [cytosol] + methylmenaquinone 7 [cytosol] | several | - | - | -
rxn09339_c: L-tyrosine transport via diffusion (extracellular to periplasm) | L-Tyrosine [extracellular] ⇌ L-Tyrosine [cytosol] | several | - | - | -
rxn05222_c: tryptophan uptake | L-Tryptophan [extracellular] ⇌ L-Tryptophan [cytosol] | several | - | - | -
rxn47471_c: Cotransport of L-methionine and H+ | 2 L-Methionine [extracellular] + 2 H+ [extracellular] ⇌ 2 L-Methionine [cytosol] + 2 H+ [cytosol] | several | - | - | -
rxn08186_c: calcium (Ca+2) transport via diffusion (extracellular to periplasm) | Ca2+ [extracellular] ⇌ Ca2+ [cytosol] | several | - | - | -
rxn05165_c: Nonpolar-Amino-Acid-Transporting Atpase | L-Proline [extracellular] + H2O [extracellular] + ATP [cytosol] → ADP [cytosol] + Phosphate [cytosol] + H+ [cytosol] + L-Proline [cytosol] | several | 3.6.3.22 | - | -
rxn34523_c: Pantothenate transport via diffusion | PAN [extracellular] ⇌ PAN [cytosol] | several | - | - | -
rxn29888_c: Folate Transport (Plasma Membrane) | Folate [extracellular] ⇌ Folate [cytosol] | several | - | - | -
rxn08672_c: guanosine transport via diffusion (extracellular to periplasm) | Guanosine [extracellular] ⇌ Guanosine [cytosol] | several | - | - | -
rxn34088_c: JM_Cre_733 | Oxaloacetate [extracellular] + H+ [extracellular] + Citrate [extracellular] ⇌ Oxaloacetate [cytosol] + H+ [cytosol] + Citrate [cytosol] | several | - | - | -
rxn10604_c: sulfate transport exchange via proton symport | H+ [extracellular] + Sulfite [extracellular] ⇌ H+ [cytosol] + Sulfite [cytosol] | several | - | - | -
rxn08233_c: Chloride/Proton Antiport | 2 Cl- [extracellular] + H+ [extracellular] ⇌ H+ [cytosol] + 2 Cl- [cytosol] | several | - | - | -
rxn46214_c: Cotransport of L-leucine and H+ | 2 H+ [extracellular] + 2 L-Leucine [extracellular] ⇌ 2 H+ [cytosol] + 2 L-Leucine [cytosol] | several | - | - | -
rxn09373_c: L-valine transport via ABC system (periplasm) | H2O [extracellular] + ATP [cytosol] + L-Valine [extracellular] → ADP [cytosol] + Phosphate [cytosol] + H+ [cytosol] + L-Valine [cytosol] | several | 3.6.3.22 | - | -
rxn09307_c: L-threonine transport via diffusion (extracellular to periplasm) | L-Threonine [extracellular] ⇌ L-Threonine [cytosol] | several | - | - | -
rxn47859_c: Cotransport of L-alanine and H+ | 2 L-Alanine [extracellular] + 2 H+ [extracellular] ⇌ 2 L-Alanine [cytosol] + 2 H+ [cytosol] | several | - | - | -
COG3601_c: Pyridoxine active transporter | H2O [cytosol] + ATP [cytosol] + Pyridoxol [extracellular] → ADP [cytosol] + Phosphate [cytosol] + H+ [cytosol] + Pyridoxol [cytosol] | several | - | - | -
rxn29122_c: TRANS-RXN0-240.cp | BIOT [extracellular] ⇌ BIOT [cytosol] | several | - | - | -
rxn40745_c: Cotransport of L-phenylalanine and H+ | 2 L-Phenylalanine [extracellular] + 2 H+ [extracellular] ⇌ 2 L-Phenylalanine [cytosol] + 2 H+ [cytosol] | several | - | - | -
rxn09300_c: Thiamine transport via diffusion (extracellular to periplasm) | Thiamin [extracellular] ⇌ Thiamin [cytosol] | several | - | - | -
rxn29082_c: TRANS-RXN-227.cm | Citrulline [extracellular] ⇌ Citrulline [cytosol] | several | - | - | -
rxn31584_c: Light_rxn_1 | 2 NADPH [cytosol] + O2 [cytosol] + 14 H+ [cytosol] → 2 H2O [extracellular] + 2 NADP [cytosol] + 12 H+ [extracellular] | several | - | - | -
rxn08924_c: Mg2+-Importing Atpase | H2O [extracellular] + ATP [cytosol] + Mg [extracellular] → ADP [cytosol] + Phosphate [cytosol] + H+ [cytosol] + Mg [cytosol] | several | 3.6.3.2, 7.2.2.m | - | -
rxn05224_c: Riboflavin permease | Riboflavin [extracellular] ⇌ Riboflavin [cytosol] | several | - | - | -
rxn08617_c: glucose transport via diffusion (extracellular to periplasm) | D-Glucose [extracellular] ⇌ D-Glucose [cytosol] | several | - | - | -
rxn05241_c: L-Isoleucine Transport In Via Sodium Symport | L-Isoleucine [extracellular] + Na+ [extracellular] ⇌ L-Isoleucine [cytosol] + Na+ [cytosol] | several | - | - | -
rxn42058_c: Cotransport of L-glycine and H+ | 2 Glycine [extracellular] + 2 H+ [extracellular] ⇌ 2 Glycine [cytosol] + 2 H+ [cytosol] | several | - | - | -
rxn09865_c: aspartate-glutamate peroxisomal shuttle | L-Glutamate [extracellular] + L-Aspartate [extracellular] ⇌ L-Glutamate [cytosol] + L-Aspartate [cytosol] | several | - | - | -
rxn27379_c: sodium independent glutamine/arginine exchange | L-Arginine [extracellular] + L-Glutamine [extracellular] ⇌ L-Arginine [cytosol] + L-Glutamine [cytosol] | several | - | - | -
rxn05305_c: L-Lysine Transport Out Via Proton Antiport Reversible | L-Lysine [extracellular] + H+ [extracellular] ⇌ L-Lysine [cytosol] + H+ [cytosol] | several | - | - | -
rxn42988_c: Cotransport of L-serine and H+ | 2 L-Serine [extracellular] + 2 H+ [extracellular] ⇌ 2 L-Serine [cytosol] + 2 H+ [cytosol] | several | - | - | -
rxn47074_c: Cotransport of L-cysteine and H+ | 2 H+ [extracellular] + 2 L-Cysteine [extracellular] ⇌ 2 H+ [cytosol] + 2 L-Cysteine [cytosol] | several | - | - | -
rxn05508_c: Trans-Rxnbwi-115637.Ce.Maizeexp.Asn_Asn | H+ [extracellular] + L-Asparagine [extracellular] ⇌ H+ [cytosol] + L-Asparagine [cytosol] | several | - | - | -
rxn44825_c: Cotransport of L-histidine and H+ | 2 H+ [extracellular] + 2 L-Histidine [extracellular] ⇌ 2 H+ [cytosol] + 2 L-Histidine [cytosol] | several | - | - | -